Path2Models BMID000000142375: Chloroalkane and chloroalkene degradation
Organism: Mycoplasma fermentans (strain ATCC 19989 / NBRC 14854 / NCTC 10117 / PG18)
2 reactions and 1 gene.
The model assigns no subsystems; reactions are grouped by the KEGG pathway of their KEGG reaction, so a group may be only a fragment of its pathway. Arrows are two-way because the pipeline did not curate directions.

1. trans-3-Chloro-2-propene-1-ol:NAD+ oxidoreductase, EC 1.1.1.1
   H(+) + NADH(2-) + trans-3-Chloroallyl aldehyde <-> 3-chloroprop-2-en-1-ol + NAD(+)  (intracellular)
   Genes: MBIO_0880
   KEGG R05233

2. cis-3-chloro-2-propene-1-ol:NAD+ oxidoreductase, EC 1.1.1.1
   H(+) + NADH(2-) + cis-3-Chloroallyl aldehyde <-> cis-3-chloroprop-2-en-1-ol + NAD(+)  (intracellular)
   Genes: MBIO_0880
   KEGG R05234